One subsystem of AGORA2 Enterococcus sp GMD2E, a genome-scale metabolic model of Enterococcus sp GMD2E, version 2.01: 18 reactions and 21 genes.

1. acetaldehyde dehydrogenase (acetylating), EC 1.2.1.10
   Acetaldehyde + Coenzyme A + Nicotinamide adenine dinucleotide ⇌ Acetyl-CoA + proton + Nicotinamide adenine dinucleotide - reduced  (cytosol)
   Genes: GMD2E_RS13260

2. Acetyl-CoA:carbon-dioxide ligase (ADP-forming), EC 6.4.1.2
   Acetyl-CoA + Carboxybiotin-carboxyl-carrier protein → Holocarboxylase (biotin covalent bound to Lys residue of apoC) + Malonyl-CoA  (cytosol)
   Genes: GMD2E_RS14590 and GMD2E_RS14585

3. Pyruvate-flavodoxin oxidoreductase (EC 1.2.7.-), EC 1.2.7.1
   Acetyl-CoA + Carbon dioxide + Reduced ferredoxin ⇌ Coenzyme A + Oxidized ferredoxin + proton + Pyruvate  (cytosol)
   Genes: GMD2E_RS19365

4. D-Lactate Dehydrogenase, EC 1.1.1.28
   D-lactate + Nicotinamide adenine dinucleotide ⇌ proton + Nicotinamide adenine dinucleotide - reduced + Pyruvate  (cytosol)
   Genes: GMD2E_RS19855

5. pyruvate formate lyase, EC 2.3.1.54
   Coenzyme A + Pyruvate → Acetyl-CoA + Formate  (cytosol)
   Genes: GMD2E_RS14970 or GMD2E_RS14965

6. phosphotransacetylase, EC 2.3.1.8
   Acetyl-CoA + hydrogenphosphate ⇌ Acetyl phosphate + Coenzyme A  (cytosol)
   Genes: GMD2E_RS23085

7. acetate kinase, EC 2.7.2.1
   Acetate + ATP ⇌ Acetyl phosphate + ADP  (cytosol)
   Genes: GMD2E_RS12400

8. pyruvate oxidase, EC 1.2.3.3
   proton + O2 + hydrogenphosphate + Pyruvate → Acetyl phosphate + Carbon dioxide + Hydrogen peroxide  (cytosol)
   Genes: GMD2E_RS21415

9. alcohol dehydrogenase (glycerol), EC 1.1.1.1
   D-Glyceraldehyde + proton + Nicotinamide adenine dinucleotide - reduced ⇌ Glycerol + Nicotinamide adenine dinucleotide  (cytosol)
   Genes: GMD2E_RS13260 or GMD2E_RS13880

10. Dihydroxyacetone phosphotransferase, EC 2.7.1.121
   glycerone + Phosphoenolpyruvate → Dihydroxyacetone phosphate + Pyruvate  (cytosol)
   Genes: GMD2E_RS13815 or GMD2E_RS13815 or (GMD2E_RS0112210 or GMD2E_RS24340 or GMD2E_RS13825) or GMD2E_RS13820

11. Methylglyoxal Synthase, EC 4.2.3.3
   Dihydroxyacetone phosphate → methylglyoxal + hydrogenphosphate  (cytosol)
   Genes: GMD2E_RS14010

12. Hydroxyacylglutathione Hydrolase, EC 3.1.2.6
   Water + (R)-S-lactoylglutathionate(1-) → Reduced glutathione + proton + D-lactate  (cytosol)
   Genes: GMD2E_RS20170

13. D-Lactate dehydrogenase irreversible, EC 1.1.2.4, 1.1.2.5
   2 Ferricytochrome c + D-lactate → 2 Ferrocytochrome C + 2 proton + Pyruvate  (cytosol)
   Genes: GMD2E_RS19855

14. D-lactate dehydrogenase, EC 1.1.2.4
   D-lactate + Ubiquinone-8 → Pyruvate + Ubiquinol-8  (cytosol)
   Genes: GMD2E_RS19855

15. L-Lactate dehydrogenase, irreversible
   2 Ferricytochrome c + L-lactate → 2 Ferrocytochrome C + 2 proton + Pyruvate  (cytosol)
   Genes: GMD2E_RS22300 or GMD2E_RS14375

16. L-Lactate dehydrogenase (ubiquinone), EC 1.1.2.3
   L-lactate + Ubiquinone-8 → Pyruvate + Ubiquinol-8  (cytosol)
   Genes: GMD2E_RS14375 or GMD2E_RS22300

17. L-Lactate dehydrogenase (menaquinone), EC 1.1.2.3
   L-lactate + Menaquinone 8 → Menaquinol 8 + Pyruvate  (cytosol)
   Genes: GMD2E_RS22300 or GMD2E_RS14375

18. Malic Enzyme (NADP), EC 1.1.1.40
   L-malate + Nicotinamide adenine dinucleotide phosphate → Carbon dioxide + Nicotinamide adenine dinucleotide phosphate - reduced + Pyruvate  (cytosol)
   Genes: GMD2E_RS16955

Subsystem: Pyruvate metabolism